pair2_40-160REF (csiro/PLUM): Reactions with no subsystem
Organism: Pseudomonas aeruginosa PAO1
13 reactions and 14 genes.

reaction | equation | compartment | EC | gene rule | PMID
HTDHL6: (3R)-3-Hydroxypalmitoyl-[acyl-carrier-protein] hydro-lyase | (3R)-3-Hydroxytetradecanoyl-[acyl-carrier protein] → H2O + Tetradecenoyl-ACP (n-C14:1ACP) | cytosol | - | fabA or fabZ | -
PA_CORE6s: b-D-glucosyltransferase | Pseudomonas aeruginosa LPS core precursor 5 + KDO2-lipidA + UDPglucose → Pseudomonas aeruginosa LPS core precursor 6 + KDO2-lipidA + UDP | cytosol | - | waaG | -
AHAI: acetohydroxy acid isomeroreductase | (S)-2-Acetolactate + H+ + NADPH → (R)-2,3-Dihydroxy-3-methylbutanoate + NADP+ | cytosol | - | ilvC | -
ACCOACr: acetyl-CoA carboxylase | Acetyl-CoA + Bicarbonate + ATP ⇌ Malonyl-CoA + ADP + H+ + Phosphate | cytosol | - | accA and accB and accC and accD | -
PA_MOAT2: 3-deoxy-D-manno-octulosonic acid transferase | Pseudomonas aeruginosa KDO-lipidA + CMP-3-deoxy-D-manno-octulosonate → Pseudomonas aeruginosa KDO2-lipidA + CMP + H+ | cytosol | - | waaA | -
ANS1: anthranilate synthase | Chorismate + L-Glutamine → Anthranilate + Pyruvate + L-Glutamate + H+ | cytosol | - | (phnA and phnB) or (trpE and trpG) | -
HDEHL4: (3R)-3-Hydroxybutanoyl-[acyl-carrier-protein] hydro-lyase | (3R)-3-Hydroxydecanoyl-[acyl-carrier protein] → trans-Dec-2-enoyl-[acyl-carrier protein] + H2O | cytosol | - | fabZ or fabA | -
NNAT: nicotinate-nucleotide adenylyltransferase | Nicotinate D-ribonucleotide + ATP + H+ → Deamino-NAD+ + Diphosphate | cytosol | - | nadD | -
CDS_20_4_20_5: Phosphatidatecytidylyl transferase(C20:4,C20:4) | Phosphatidic acid(plasmodium,C20:4,C20:4) + CTP + H+ → CDP diacylglycerol(plasmodium,C20:4,C20:4) + Diphosphate | cytosol | - | - | -
CERH126: Ceramide 1 hydroxylase  26C | Ceramide 1 Sphinganinen C260 C44H89NO3 + O2 + H+ + NADPH → Ceramide 2 Phytosphingosinen C260 C44H89NO4 + H2O + NADP+ | cytosol | - | - | -
EDTXSA1: Endotoxin Synthesis myristoyl transferase | KDO(2)-lipid IV(A) with laurate + Myristoyl-ACP (n-C14:0ACP) → KDO 2 lipid A C110H196N2O39P2 + Acyl carrier protein | cytosol | - | - | -
CEPTC_18_1_18_4: Choline phosphotransferase(C18:1,C18:2) | Diacylglycerol(plasmodium,C18:1,C18:2) + CDPcholine C14H25N4O11P2 → Phosphatidyl choline(plasmodium,C18:1,C18:2) + CMP + H+ | cytosol | - | - | -
PIK4_16_0_18_3: Phosphatidyl inositol 4-kinase(C16:0,C18:1) | Phosphatidyl inositol(plasmodium,C16:0,C18:1) + ATP → 1-Phosphatidyl-1D-myo-inositol4-phosphate(plasmodium,C16:0,C18:1) + ADP + H+ | cytosol | - | - | -

Genes: fabA, fabZ, waaG, ilvC, accA, accB, accC, accD, waaA, phnA, phnB, trpE, trpG, nadD